Pathway: Riboflavin metabolism - Limosilactobacillus fermentum IFO 3956
KEGG pathway lfe00740
Organism: Limosilactobacillus fermentum IFO 3956 (Prokaryotes > Bacteria > Bacilli > Limosilactobacillus)
Genes are placed on KEGG's reference pathway by orthology. The organism may not use every step.
Class: Metabolism > Metabolism of cofactors and vitamins

[Riboflavin biosynthesis, plants and bacteria, GTP => riboflavin/FMN/FAD (module M00125, complete in this genome)]
1. GTP => 2,5-Diamino-6-(5-phospho-D-ribosylamino)pyrimidin-4(3H)-one. GTP + 4 H2O <=> Formate + 2,5-Diamino-6-(5-phospho-D-ribosylamino)pyrimidin-4(3H)-one + 2 Orthophosphate (R00425, EC 3.5.4.25). Catalysed by 3,4-dihydroxy 2-butanone 4-phosphate synthase / GTP cyclohydrolase II: LAF_0774, LAF_1772.
2. 2,5-Diamino-6-(5-phospho-D-ribosylamino)pyrimidin-4(3H)-one => 5-Amino-6-(5'-phosphoribosylamino)uracil. 2,5-Diamino-6-(5-phospho-D-ribosylamino)pyrimidin-4(3H)-one + H2O <=> 5-Amino-6-(5'-phosphoribosylamino)uracil + Ammonia (R03459, EC 3.5.4.26). Catalysed by diaminohydroxyphosphoribosylaminopyrimidine deaminase / 5-amino-6-(5-phosphoribosylamino)uracil reductase: LAF_0776.
3. 5-Amino-6-(5'-phosphoribosylamino)uracil => 5-Amino-6-(5'-phospho-D-ribitylamino)uracil. 5-Amino-6-(5'-phospho-D-ribitylamino)uracil + NADP+ <=> 5-Amino-6-(5'-phosphoribosylamino)uracil + NADPH + H+ (R03458, EC 1.1.1.193). Catalysed by diaminohydroxyphosphoribosylaminopyrimidine deaminase / 5-amino-6-(5-phosphoribosylamino)uracil reductase: LAF_0776.
4. 5-Amino-6-(5'-phospho-D-ribitylamino)uracil => 5-Amino-6-(1-D-ribitylamino)uracil. 5-Amino-6-(5'-phospho-D-ribitylamino)uracil + H2O <=> 5-Amino-6-(1-D-ribitylamino)uracil + Orthophosphate (R07280, EC 3.1.3.104). Catalysed by 5-amino-6-(5-phospho-D-ribitylamino)uracil phosphatase: LAF_1200.
5. New starting compound: D-Ribulose 5-phosphate => L-3,4-Dihydroxybutan-2-one 4-phosphate. D-Ribulose 5-phosphate <=> L-3,4-Dihydroxybutan-2-one 4-phosphate + Formate (R07281, EC 4.1.99.12). Catalysed by 3,4-dihydroxy 2-butanone 4-phosphate synthase: LAF_1772; 3,4-dihydroxy 2-butanone 4-phosphate synthase / GTP cyclohydrolase II: LAF_0774, LAF_1772.
6. 5-Amino-6-(1-D-ribitylamino)uracil + L-3,4-Dihydroxybutan-2-one 4-phosphate => 6,7-Dimethyl-8-(D-ribityl)lumazine. 5-Amino-6-(1-D-ribitylamino)uracil + L-3,4-Dihydroxybutan-2-one 4-phosphate <=> 6,7-Dimethyl-8-(D-ribityl)lumazine + 2 H2O + Orthophosphate (R04457, EC 2.5.1.78). Catalysed by 6,7-dimethyl-8-ribityllumazine synthase: LAF_0773.
7. 6,7-Dimethyl-8-(D-ribityl)lumazine => Riboflavin. 2 6,7-Dimethyl-8-(D-ribityl)lumazine <=> Riboflavin + 5-Amino-6-(1-D-ribitylamino)uracil (R00066, EC 2.5.1.9). Catalysed by riboflavin synthase: LAF_0775.
8. Riboflavin => FMN. ATP + Riboflavin <=> ADP + FMN (R00549, EC 2.7.1.26). Catalysed by riboflavin kinase / FMN adenylyltransferase: LAF_0736.
9. FMN => FAD. ATP + FMN <=> Diphosphate + FAD (R00161, EC 2.7.7.2). Catalysed by riboflavin kinase / FMN adenylyltransferase: LAF_0736.

[Further reactions]
* Dimethylallyl diphosphate => Dimethylallyl phosphate. Dimethylallyl diphosphate + H2O <=> Dimethylallyl phosphate + Orthophosphate (R12896, EC 3.6.1.-). Catalysed by ADP-ribose diphosphatase: LAF_0584.
* Prenol => Dimethylallyl phosphate. Prenol + ATP <=> Dimethylallyl phosphate + ADP (R12897, EC 2.7.1.-). Catalysed by hydroxyethylthiazole kinase: LAF_0803.

[Modules complete in this genome]
* Riboflavin biosynthesis, plants and bacteria, GTP => riboflavin/FMN/FAD (M00125)
